Fischerella-sp-NIES-3754 (paromita98/RECONSTRUCTION-OF-GENOME-SCALE-METABOLIC-MODEL): folate transformations II
Organism: an organism or community that the file does not name
13 reactions and 3 genes.

reaction | equation | compartment | EC | gene rule | PMID
rxn00693_c0: 5-Methyltetrahydrofolate:L-homocysteine S-methyltransferase | Homocysteine + 5-Methyltetrahydrofolate => L-Methionine + Tetrahydrofolate | cytosol | 2.1.1.13 | NZ_AP017305_1_2990956_2994513 | -
rxn00684_c0: 5,6,7,8-Tetrahydrofolate:NAD+ oxidoreductase | NAD + Tetrahydrofolate <=> H+ + NADH + Dihydrofolate | cytosol | 1.5.1.3, 1.5.1.4 | - | -
rxn00686_c0: 5,6,7,8-Tetrahydrofolate:NADP+ oxidoreductase | NADP + Tetrahydrofolate <=> H+ + NADPH + Dihydrofolate | cytosol | 1.5.1.3, 1.5.1.4 | - | -
rxn01601_c0: Dihydrofolate:NAD+ oxidoreductase | NAD + Dihydrofolate <=> H+ + NADH + Folate | cytosol | 1.5.1.3, 1.5.1.4 | - | -
rxn01602_c0: Dihydrofolate:NADP+ oxidoreductase | H+ + NADPH + Folate => NADP + Dihydrofolate | cytosol | 1.5.1.3, 1.5.1.4 | - | -
rxn12649_c0: 5,6,7,8-tetrahydrofolate:NADP+ oxidoreductase | 2 H+ + 2 NADPH + Folate => 2 NADP + Tetrahydrofolate | cytosol | 1.5.1.3, 1.5.1.4 | - | -
rxn00690_c0: Formate:tetrahydrofolate ligase (ADP-forming) | ATP + Formate + Tetrahydrofolate => Phosphate + ADP + 10-Formyltetrahydrofolate | cytosol | 6.3.4.3 | - | -
rxn01211_c0: 5,10-Methenyltetrahydrofolate 5-hydrolase(decyclizing) | H2O + 5-10-Methenyltetrahydrofolate <=> H+ + 10-Formyltetrahydrofolate | cytosol | 3.5.4.9 | NZ_AP017305_1_4584906_4584049 | -
rxn00692_c0: 5,10-Methylenetetrahydrofolate:glycine hydroxymethyltransferase | H2O + Glycine + 5-10-Methylenetetrahydrofolate <=> L-Serine + Tetrahydrofolate | cytosol | 2.1.2.1 | NZ_AP017305_1_3370246_3371526 | -
rxn15964_c0: 5,10-methylenetetrahydromethanopterin:glycine hydroxymethyltransferase | L-Serine + H4MPT => H2O + Glycine + 5,10-Methylenetetrahydromethanopterin | cytosol | 2.1.2.1 | NZ_AP017305_1_3370246_3371526 | -
rxn14120_c0: 5,6,7,8-Tetrahydrofolate:NAD+ oxidoreductase | 2 H+ + 2 NADH + Folate => 2 NAD + Tetrahydrofolate | cytosol | 1.5.1.3, 1.5.1.4 | - | -
rxn00907_c0: 5,10-methylenetetrahydrofolate:NADP+ oxidoreductase | NADP + 5-10-Methylenetetrahydrofolate <=> NADPH + 5-10-Methenyltetrahydrofolate | cytosol | 1.5.1.5 | NZ_AP017305_1_4584906_4584049 | -
rxn16206_c0: 5-methyltetrahydropteroyltri-L-glutamate:L-selenohomocysteine Se-methyltransferase | 5-Methyltetrahydropteroyltri-L-glutamate + Selenohomocysteine <=> Tetrahydropteroyltri-L-glutamate + Selenomethionine | cytosol | 2.1.1.13 | NZ_AP017305_1_2990956_2994513 | -